Organism: Homo sapiens
Category: Metabolic

## Description
A triglyceride (TG, triacylglycerol, TAG, or triacylglyceride) is an ester derived from glycerol and three fatty acids. Triglycerides are the main constituents of body fat in humans and other animals, as well as vegetable fat. They are also present in the blood to enable the bidirectional transference of adipose fat and blood glucose from the liver, and are a major component of human skin oils. (Wikipedia) De novo biosynthesis of triglycerides is also known as the phosphatidic acid pathway, and it is mainly associated with the liver and adipose tissue. All membrane-localized enzymes are coloured dark green in the image. First, dihydroxyacetone phosphate (or glycerone phosphate) from glycolysis is used by the cytosolic enzyme glycerol-3-phosphate dehydrogenase [NAD(+)] to synthesize sn-glycerol 3-phosphate. Second, the mitochondrial outer membrane enzyme glycerol-3-phosphate acyltransferase esterifies an acyl-group to the sn-1 position of sn-glycerol 3-phosphate to form 1-acyl-sn-glycerol 3-phosphate (lysophosphatidic acid or LPA). The next three steps are localized to the endoplasmic reticulum membrane. The enzyme 1-acyl-sn-glycerol-3-phosphate acyltransferase converts LPA into phosphatidic acid (1,2-diacyl-sn-glycerol 3-phosphate) by esterifying an acyl-group to the sn-2 position of the glycerol backbone. Next, magnesium-dependent phosphatidate phosphatase catalyzes the conversion of phosphatidic acid into diacylglycerol. Last, the enzyme diacylglycerol O-acyltransferase synthesizes triacylglycerol from diacylglycerol and a fatty acyl-CoA.

## Reactions and transport
1. NADH + Dihydroxyacetone phosphate + Hydrogen Ion => NAD + Glycerol 3-phosphate; catalysed by Glycerol-3-phosphate dehydrogenase [NAD(+)], cytoplasmic (GPD1)
2. Isodocosanoyl-CoA + Glycerol 3-phosphate => Coenzyme A + LPA(i-22:0/0:0); catalysed by Glycerol-3-phosphate acyltransferase 1, mitochondrial (GPAM)
3. LPA(i-22:0/0:0) + Isotetradecanoyl-CoA => Coenzyme A + PA(i-22:0/i-14:0); catalysed by 1-acyl-sn-glycerol-3-phosphate acyltransferase alpha (AGPAT1)
4. Water + PA(i-22:0/i-14:0) => DG(i-22:0/i-14:0/0:0) + Phosphate; catalysed by Phosphatidate phosphatase LPIN1 (LPIN1)
5. Anteisotridecanoyl-CoA + DG(i-22:0/i-14:0/0:0) => Coenzyme A + TG(i-22:0/i-14:0/a-13:0); catalysed by Diacylglycerol O-acyltransferase 1 (DGAT1)

## Linked pathways
Glycolysis via Dihydroxyacetone phosphate

## Proteins
Glycerol-3-phosphate acyltransferase 1, mitochondrial (GPAM, Q9HCL2); Glycerol-3-phosphate dehydrogenase [NAD(+)], cytoplasmic (GPD1, P21695); 1-acyl-sn-glycerol-3-phosphate acyltransferase alpha (AGPAT1, Q99943); Diacylglycerol O-acyltransferase 1 (DGAT1, O75907); Phosphatidate phosphatase LPIN1 (LPIN1, Q14693)

## Metabolites
Anteisotridecanoyl-CoA; Coenzyme A; DG(i-22:0/i-14:0/0:0); Dihydroxyacetone phosphate; Glycerol 3-phosphate; Hydrogen Ion; Isodocosanoyl-CoA; Isotetradecanoyl-CoA; LPA(i-22:0/0:0); NAD; NADH; PA(i-22:0/i-14:0); Phosphate; TG(i-22:0/i-14:0/a-13:0); Water

## References
PMID 18238778, PMID 21873652, PMID 16214399, PMID 8944226, PMID 24549054, PMID 7772607, PMID 14702039, PMID 17974005

Pathway: De Novo Triacylglycerol Biosynthesis TG(i-22:0/i-14:0/a-13:0) (SMP0042172, PW043076)